Latilactobacillus_sakei_ELA214391_testmultiplegenomes (TheMEMOLab/SalmonMicrobialGenomeAtlas_SMGA): Folate metabolism
Organism: Latilactobacillus sakei
19 reactions and 17 genes.

1. dihydroneopterin aldolase (DHNPA)
   Dihydroneopterin => 2-Amino-4-hydroxy-6-hydroxymethyl-7,8-dihydropteridine + glycolaldehyde  (cytosol)
   Genes: Latilactobacillus_sakei_ELA214391__testmultiplegenomes.RAST.CDS.1156

2. dihydropteroate synthase (DHPS)
   2-Amino-4-hydroxy-6-hydroxymethyl-7,8-dihydropteridine + 4-Aminobenzoate => Dihydropteroate + H2O  (cytosol)
   Genes: Latilactobacillus_sakei_ELA214391__testmultiplegenomes.RAST.CDS.1152 or Latilactobacillus_sakei_ELA214391__testmultiplegenomes.RAST.CDS.1155

3. dihydrofolate synthase (DHFS), EC 6.3.2.12, 6.3.2.17
   ATP + Dihydropteroate + L-glutamate => ADP + 7,8-Dihydrofolate + H+ + phosphate  (cytosol)
   Genes: (Latilactobacillus_sakei_ELA214391__testmultiplegenomes.RAST.CDS.914 or Latilactobacillus_sakei_ELA214391__testmultiplegenomes.RAST.CDS.1153) and (Latilactobacillus_sakei_ELA214391__testmultiplegenomes.RAST.CDS.1153 or Latilactobacillus_sakei_ELA214391__testmultiplegenomes.RAST.CDS.914)

4. dihydrofolate reductase (DHFOR2)
   7,8-Dihydrofolate + NADP+ <=> Folate + NADPH  (cytosol)
   Genes: Latilactobacillus_sakei_ELA214391__testmultiplegenomes.RAST.CDS.1776 or Latilactobacillus_sakei_ELA214391__testmultiplegenomes.RAST.CDS.1058

5. Dihydrofolate Reductase (DHFR), EC 1.5.1.3
   7,8-Dihydrofolate + H+ + NADPH <=> NADP+ + 5,6,7,8-Tetrahydrofolate  (cytosol)
   Genes: Latilactobacillus_sakei_ELA214391__testmultiplegenomes.RAST.CDS.1058 or Latilactobacillus_sakei_ELA214391__testmultiplegenomes.RAST.CDS.1776

6. Formate-Tetrahydrofolate Ligase (FTHFL)
   ATP + Formate + 5,6,7,8-Tetrahydrofolate => 10-Formyltetrahydrofolate + ADP + phosphate  (cytosol)
   Genes: Latilactobacillus_sakei_ELA214391__testmultiplegenomes.RAST.CDS.1006

7. Folylpolyglutamate Synthetase (10Fthf) (FPGS7)
   10-Formyltetrahydrofolate + ATP + 4 L-glutamate => 10-formyltetrahydrofolate-[Glu](5) + ADP + 3 H2O + H+ + phosphate  (cytosol)
   Genes: (Latilactobacillus_sakei_ELA214391__testmultiplegenomes.RAST.CDS.914 or Latilactobacillus_sakei_ELA214391__testmultiplegenomes.RAST.CDS.1153) and (Latilactobacillus_sakei_ELA214391__testmultiplegenomes.RAST.CDS.1153 or Latilactobacillus_sakei_ELA214391__testmultiplegenomes.RAST.CDS.914)

8. Methenyltetrahydrofolate Cyclohydrolase (MTHFC), EC 1.5.1.15, 3.5.4.9
   H2O + 5,10-Methenyltetrahydrofolate <=> 10-Formyltetrahydrofolate + H+  (cytosol)
   Genes: Latilactobacillus_sakei_ELA214391__testmultiplegenomes.RAST.CDS.743

9. rxn03005 (THFHL)
   N2-Formyl-N1-(5-phospho-D-ribosyl)glycinamide + 2 H+ + 5,6,7,8-Tetrahydrofolate <=> N1-(5-Phospho-D-ribosyl)glycinamide + H2O + 5,10-Methenyltetrahydrofolate  (cytosol)
   Genes: Latilactobacillus_sakei_ELA214391__testmultiplegenomes.RAST.CDS.729

10. aminomethyltransferase (FOMETR)
   5-formyltetrahydrofolate(2-) + H+ <=> H2O + 5,10-Methenyltetrahydrofolate  (cytosol)
   Genes: Latilactobacillus_sakei_ELA214391__testmultiplegenomes.RAST.CDS.1189

11. Methylenetetrahydrofolate Dehydrogenase (NADP) (MTHFD), EC 1.5.1.5
   5,10-Methylenetetrahydrofolate + NADP+ <=> 5,10-Methenyltetrahydrofolate + NADPH  (cytosol)
   Genes: Latilactobacillus_sakei_ELA214391__testmultiplegenomes.RAST.CDS.743

12. 2-amino-4-hydroxy-6-hydroxymethyldihydropteridine diphosphokinase (HPPK)
   2-Amino-4-hydroxy-6-hydroxymethyl-7,8-dihydropteridine + ATP => 2-Amino-4-hydroxy-6-hydroxymethyl-7,8-dihydropteridine diphosphate + AMP + H+  (cytosol)
   Genes: Latilactobacillus_sakei_ELA214391__testmultiplegenomes.RAST.CDS.1155

13. dihydropteroate synthase (FOLD3), EC 2.5.1.15
   2-Amino-4-hydroxy-6-hydroxymethyl-7,8-dihydropteridine diphosphate + 4-Aminobenzoate => Dihydropteroate + Diphosphate  (cytosol)
   Genes: Latilactobacillus_sakei_ELA214391__testmultiplegenomes.RAST.CDS.1152 or Latilactobacillus_sakei_ELA214391__testmultiplegenomes.RAST.CDS.1155

14. 5-Formethyltetrahydrofolate Cyclo-Ligase (FTHFCL), EC 6.3.3.2
   5-formyltetrahydrofolate(2-) + ATP => ADP + 5,10-Methenyltetrahydrofolate + phosphate  (cytosol)
   Genes: Latilactobacillus_sakei_ELA214391__testmultiplegenomes.RAST.CDS.1443

15. methylenetetrahydrofolate reductase NADPH2 (METFR)
   5-Methyltetrahydrofolate + NADP+ <=> 2 H+ + 5,10-Methylenetetrahydrofolate + NADPH  (cytosol)

16. GTP 7, 8-8, 9-Dihydrolase (r0120), EC 3.5.4.16
   GTP + H2O => Formamidopyrimidine nucleoside triphosphate  (cytosol)
   Genes: Latilactobacillus_sakei_ELA214391__testmultiplegenomes.RAST.CDS.1154

17. Formamidopyrimidine Nucleoside Triphosphate 7, 8-8, 9-Dihydrolase (r0775), EC 3.5.4.16
   Formamidopyrimidine nucleoside triphosphate + H2O => 2,5-Diaminopyrimidine nucleoside triphosphate + Formate + H+  (cytosol)
   Genes: Latilactobacillus_sakei_ELA214391__testmultiplegenomes.RAST.CDS.1154

18. GTP 7, 8-8, 9-Dihydrolase (r0777), EC 3.5.4.16
   2,5-Diaminopyrimidine nucleoside triphosphate => 2,5-Diamino-6-(5-triphosphoryl-3,4-trihydroxy-2-oxopentyl)- amino-4-oxopyrimidine  (cytosol)
   Genes: Latilactobacillus_sakei_ELA214391__testmultiplegenomes.RAST.CDS.1154 or (Latilactobacillus_sakei_ELA214391__testmultiplegenomes.RAST.CDS.1783 or Latilactobacillus_sakei_ELA214391__testmultiplegenomes.RAST.CDS.104 or Latilactobacillus_sakei_ELA214391__testmultiplegenomes.RAST.CDS.1782)

19. 2-Amino-4-Hydroxy-6- (Erythro-1, 2, 3-Trihydroxypropyl) Dihydropteridine Triphosphate 7, 8-8, 9-Dihydrolase (r0708), EC 3.5.4.16
   7,8-dihydroneopterin 3-triphosphate(4-) + H2O => 2,5-Diamino-6-(5-triphosphoryl-3,4-trihydroxy-2-oxopentyl)- amino-4-oxopyrimidine  (cytosol)
   Genes: Latilactobacillus_sakei_ELA214391__testmultiplegenomes.RAST.CDS.950 or Latilactobacillus_sakei_ELA214391__testmultiplegenomes.RAST.CDS.1154